Pseudomonas_E_qingdaonensis_S5_bc5__testmultiplegenomes.RAST.fbamodel (TheMEMOLab/SalmonMicrobialGenomeAtlas_SMGA): Transport (part 2 of 2)
Organism: an organism or community that the file does not name
159 reactions and 315 genes.
The model file names no subsystems; reactions are grouped by the subsystem or pathway that their identifiers have in BiGG, VMH, KEGG or MetaCyc, so a group may be only a fragment of its pathway.

82. Thiamine transporter (rxn09657_c0)
   H+ [extracellular_0] + Thiamin [extracellular_0] ⇌ H+ [cytosol_0] + Thiamin [cytosol_0]
   Genes: Pseudomonas_E_qingdaonensis_S5_bc5__testmultiplegenomes.RAST.CDS.1719 or Pseudomonas_E_qingdaonensis_S5_bc5__testmultiplegenomes.RAST.CDS.4730 or Pseudomonas_E_qingdaonensis_S5_bc5__testmultiplegenomes.RAST.CDS.4731

83. Maltose-ABC transport (rxn05170_c0), EC 3.6.3.18, 3.6.3.19, 3.A.1.1.-
   H2O [cytosol_0] + ATP [cytosol_0] + Maltose [extracellular_0] → ADP [cytosol_0] + Phosphate [cytosol_0] + H+ [cytosol_0] + Maltose [cytosol_0]
   Genes: Pseudomonas_E_qingdaonensis_S5_bc5__testmultiplegenomes.RAST.CDS.3528 or Pseudomonas_E_qingdaonensis_S5_bc5__testmultiplegenomes.RAST.CDS.3527

84. acetoacetate transport via proton symport (rxn05484_c0)
   H+ [extracellular_0] + Acetoacetate [extracellular_0] ⇌ H+ [cytosol_0] + Acetoacetate [cytosol_0]
   Genes: Pseudomonas_E_qingdaonensis_S5_bc5__testmultiplegenomes.RAST.CDS.2487

85. Butyrate transport via proton symport reversible (rxn05683_c0)
   H+ [extracellular_0] + Butyrate [extracellular_0] ⇌ H+ [cytosol_0] + Butyrate [cytosol_0]
   Genes: Pseudomonas_E_qingdaonensis_S5_bc5__testmultiplegenomes.RAST.CDS.2487

86. ATP phosphohydrolase polar amino acid importing (rxn05146_c0), EC 3.6.3.21
   H2O [cytosol_0] + ATP [cytosol_0] + L-Glutamate [extracellular_0] → ADP [cytosol_0] + Phosphate [cytosol_0] + L-Glutamate [cytosol_0] + H+ [cytosol_0]
   Genes: Pseudomonas_E_qingdaonensis_S5_bc5__testmultiplegenomes.RAST.CDS.3770 or Pseudomonas_E_qingdaonensis_S5_bc5__testmultiplegenomes.RAST.CDS.3768 or Pseudomonas_E_qingdaonensis_S5_bc5__testmultiplegenomes.RAST.CDS.3769 or (Pseudomonas_E_qingdaonensis_S5_bc5__testmultiplegenomes.RAST.CDS.3767 or Pseudomonas_E_qingdaonensis_S5_bc5__testmultiplegenomes.RAST.CDS.75)

87. GLUt2 (rxn05297_c0)
   L-Glutamate [extracellular_0] + H+ [extracellular_0] ⇌ L-Glutamate [cytosol_0] + H+ [cytosol_0]
   Genes: (Pseudomonas_E_qingdaonensis_S5_bc5__testmultiplegenomes.RAST.CDS.5399 or Pseudomonas_E_qingdaonensis_S5_bc5__testmultiplegenomes.RAST.CDS.5767) or (Pseudomonas_E_qingdaonensis_S5_bc5__testmultiplegenomes.RAST.CDS.5767 or Pseudomonas_E_qingdaonensis_S5_bc5__testmultiplegenomes.RAST.CDS.5399)

88. Isethionate transport via ABC system (rxn05594_c0)
   H2O [cytosol_0] + ATP [cytosol_0] + Isethionate [extracellular_0] → ADP [cytosol_0] + Phosphate [cytosol_0] + H+ [cytosol_0] + Isethionate [cytosol_0]
   Genes: (Pseudomonas_E_qingdaonensis_S5_bc5__testmultiplegenomes.RAST.CDS.5541 or Pseudomonas_E_qingdaonensis_S5_bc5__testmultiplegenomes.RAST.CDS.5542) or ((Pseudomonas_E_qingdaonensis_S5_bc5__testmultiplegenomes.RAST.CDS.1395 or Pseudomonas_E_qingdaonensis_S5_bc5__testmultiplegenomes.RAST.CDS.3906 or Pseudomonas_E_qingdaonensis_S5_bc5__testmultiplegenomes.RAST.CDS.2419) and (Pseudomonas_E_qingdaonensis_S5_bc5__testmultiplegenomes.RAST.CDS.4434 or Pseudomonas_E_qingdaonensis_S5_bc5__testmultiplegenomes.RAST.CDS.3907)) or Pseudomonas_E_qingdaonensis_S5_bc5__testmultiplegenomes.RAST.CDS.5546 or Pseudomonas_E_qingdaonensis_S5_bc5__testmultiplegenomes.RAST.CDS.5547

89. butanesulfonate transport via ABC system (rxn05512_c0)
   H2O [cytosol_0] + ATP [cytosol_0] + butanesulfonate [extracellular_0] → ADP [cytosol_0] + Phosphate [cytosol_0] + H+ [cytosol_0] + butanesulfonate [cytosol_0]
   Genes: (Pseudomonas_E_qingdaonensis_S5_bc5__testmultiplegenomes.RAST.CDS.5542 or Pseudomonas_E_qingdaonensis_S5_bc5__testmultiplegenomes.RAST.CDS.5541) or ((Pseudomonas_E_qingdaonensis_S5_bc5__testmultiplegenomes.RAST.CDS.3907 or Pseudomonas_E_qingdaonensis_S5_bc5__testmultiplegenomes.RAST.CDS.4434) and (Pseudomonas_E_qingdaonensis_S5_bc5__testmultiplegenomes.RAST.CDS.3906 or Pseudomonas_E_qingdaonensis_S5_bc5__testmultiplegenomes.RAST.CDS.2419 or Pseudomonas_E_qingdaonensis_S5_bc5__testmultiplegenomes.RAST.CDS.1395)) or Pseudomonas_E_qingdaonensis_S5_bc5__testmultiplegenomes.RAST.CDS.5546 or Pseudomonas_E_qingdaonensis_S5_bc5__testmultiplegenomes.RAST.CDS.5547

90. Glycine betaine transport via ABC system (rxn05181_c0), EC 3.A.1.12.-
   H2O [cytosol_0] + ATP [cytosol_0] + BET [extracellular_0] → ADP [cytosol_0] + Phosphate [cytosol_0] + H+ [cytosol_0] + BET [cytosol_0]
   Genes: Pseudomonas_E_qingdaonensis_S5_bc5__testmultiplegenomes.RAST.CDS.3508

91. Glycine betaine transport via proton symport reversible (rxn05579_c0), EC 2.A.1.6.-
   H+ [extracellular_0] + BET [extracellular_0] ⇌ H+ [cytosol_0] + BET [cytosol_0]
   Genes: (Pseudomonas_E_qingdaonensis_S5_bc5__testmultiplegenomes.RAST.CDS.1757 or Pseudomonas_E_qingdaonensis_S5_bc5__testmultiplegenomes.RAST.CDS.1756 or Pseudomonas_E_qingdaonensis_S5_bc5__testmultiplegenomes.RAST.CDS.1457) or (Pseudomonas_E_qingdaonensis_S5_bc5__testmultiplegenomes.RAST.CDS.5100 or Pseudomonas_E_qingdaonensis_S5_bc5__testmultiplegenomes.RAST.CDS.5101)

92. Alanine Sodium symporter (rxn05215_c0)
   L-Alanine [extracellular_0] + Na+ [extracellular_0] → L-Alanine [cytosol_0] + Na+ [cytosol_0]
   Genes: Pseudomonas_E_qingdaonensis_S5_bc5__testmultiplegenomes.RAST.CDS.4497

93. L-tryptophan transport in via proton symport (rxn05663_c0), EC 2.A.3.1.-
   L-Tryptophan [extracellular_0] + H+ [extracellular_0] ⇌ L-Tryptophan [cytosol_0] + H+ [cytosol_0]
   Genes: Pseudomonas_E_qingdaonensis_S5_bc5__testmultiplegenomes.RAST.CDS.181 or Pseudomonas_E_qingdaonensis_S5_bc5__testmultiplegenomes.RAST.CDS.825 or Pseudomonas_E_qingdaonensis_S5_bc5__testmultiplegenomes.RAST.CDS.180 or Pseudomonas_E_qingdaonensis_S5_bc5__testmultiplegenomes.RAST.CDS.826

94. sulfate transporting ATPase (rxn05153_c0), EC 3.6.3.25
   H2O [cytosol_0] + ATP [cytosol_0] + Sulfate [extracellular_0] → ADP [cytosol_0] + Phosphate [cytosol_0] + Sulfate [cytosol_0] + H+ [cytosol_0]
   Genes: Pseudomonas_E_qingdaonensis_S5_bc5__testmultiplegenomes.RAST.CDS.5489 and Pseudomonas_E_qingdaonensis_S5_bc5__testmultiplegenomes.RAST.CDS.5490 and (Pseudomonas_E_qingdaonensis_S5_bc5__testmultiplegenomes.RAST.CDS.5488 or Pseudomonas_E_qingdaonensis_S5_bc5__testmultiplegenomes.RAST.CDS.996 or Pseudomonas_E_qingdaonensis_S5_bc5__testmultiplegenomes.RAST.CDS.998 or Pseudomonas_E_qingdaonensis_S5_bc5__testmultiplegenomes.RAST.CDS.997) and Pseudomonas_E_qingdaonensis_S5_bc5__testmultiplegenomes.RAST.CDS.5491

95. ATP phosphohydrolase ferric ion transporting (rxn05195_c0), EC 3.6.3.30, 7.2.2.e
   H2O [cytosol_0] + ATP [cytosol_0] + fe3 [extracellular_0] → ADP [cytosol_0] + Phosphate [cytosol_0] + H+ [cytosol_0] + fe3 [cytosol_0]
   Genes: Pseudomonas_E_qingdaonensis_S5_bc5__testmultiplegenomes.RAST.CDS.5889 or Pseudomonas_E_qingdaonensis_S5_bc5__testmultiplegenomes.RAST.CDS.5888

96. Tetradecanoate transport via proton symport (rxn10163_c0)
   H+ [extracellular_0] + Myristic acid [extracellular_0] ⇌ H+ [cytosol_0] + Myristic acid [cytosol_0]
   Genes: Pseudomonas_E_qingdaonensis_S5_bc5__testmultiplegenomes.RAST.CDS.3573

97. phosphonate transporting ATPase (rxn13892_c0), EC 3.6.3.28, 7.3.2.2
   H2O [cytosol_0] + ATP [cytosol_0] + Phosphonate [extracellular_0] → ADP [cytosol_0] + Phosphate [cytosol_0] + H+ [cytosol_0] + Phosphonate [cytosol_0]
   Genes: Pseudomonas_E_qingdaonensis_S5_bc5__testmultiplegenomes.RAST.CDS.3798

98. manganese transport in via proton symport (rxn05618_c0), EC 2.A.55.-.-
   Mn2+ [extracellular_0] + H+ [extracellular_0] → Mn2+ [cytosol_0] + H+ [cytosol_0]
   Genes: Pseudomonas_E_qingdaonensis_S5_bc5__testmultiplegenomes.RAST.CDS.3114 or Pseudomonas_E_qingdaonensis_S5_bc5__testmultiplegenomes.RAST.CDS.3113

99. Guanosine ion-coupled transport (rxn05204_c0)
   H+ [extracellular_0] + Guanosine [extracellular_0] ⇌ H+ [cytosol_0] + Guanosine [cytosol_0]
   Genes: Pseudomonas_E_qingdaonensis_S5_bc5__testmultiplegenomes.RAST.CDS.3432

100. L-methionine S-oxide transport via ABC system (rxn05613_c0)
   H2O [cytosol_0] + ATP [cytosol_0] + L-Methionine S-oxide [extracellular_0] → ADP [cytosol_0] + Phosphate [cytosol_0] + H+ [cytosol_0] + L-Methionine S-oxide [cytosol_0]
   Genes: (Pseudomonas_E_qingdaonensis_S5_bc5__testmultiplegenomes.RAST.CDS.64 or Pseudomonas_E_qingdaonensis_S5_bc5__testmultiplegenomes.RAST.CDS.5502 or Pseudomonas_E_qingdaonensis_S5_bc5__testmultiplegenomes.RAST.CDS.5368 or Pseudomonas_E_qingdaonensis_S5_bc5__testmultiplegenomes.RAST.CDS.5517) and (Pseudomonas_E_qingdaonensis_S5_bc5__testmultiplegenomes.RAST.CDS.63 or Pseudomonas_E_qingdaonensis_S5_bc5__testmultiplegenomes.RAST.CDS.5369 or Pseudomonas_E_qingdaonensis_S5_bc5__testmultiplegenomes.RAST.CDS.5515)

101. Mercury (Hg+2) ABC transporter (periplasm) (rxn08715_c0)
   H2O [cytosol_0] + ATP [cytosol_0] + Hg2+ [cytosol_0] → ADP [cytosol_0] + Phosphate [cytosol_0] + H+ [cytosol_0] + Hg2+ [extracellular_0]
   Genes: Pseudomonas_E_qingdaonensis_S5_bc5__testmultiplegenomes.RAST.CDS.6040 or Pseudomonas_E_qingdaonensis_S5_bc5__testmultiplegenomes.RAST.CDS.4859 or Pseudomonas_E_qingdaonensis_S5_bc5__testmultiplegenomes.RAST.CDS.6041 or Pseudomonas_E_qingdaonensis_S5_bc5__testmultiplegenomes.RAST.CDS.5278 or Pseudomonas_E_qingdaonensis_S5_bc5__testmultiplegenomes.RAST.CDS.4858 or Pseudomonas_E_qingdaonensis_S5_bc5__testmultiplegenomes.RAST.CDS.5250 or Pseudomonas_E_qingdaonensis_S5_bc5__testmultiplegenomes.RAST.CDS.5279

102. ethanolamine transport in/out via proton symport (rxn05551_c0), EC 2.A.3.5.-
   H+ [extracellular_0] + Aminoethanol [extracellular_0] ⇌ H+ [cytosol_0] + Aminoethanol [cytosol_0]
   Genes: Pseudomonas_E_qingdaonensis_S5_bc5__testmultiplegenomes.RAST.CDS.4418 or Pseudomonas_E_qingdaonensis_S5_bc5__testmultiplegenomes.RAST.CDS.4419

103. D-malate transport in via proton symport (rxn05603_c0)
   H+ [extracellular_0] + D-Malate [extracellular_0] ⇌ H+ [cytosol_0] + D-Malate [cytosol_0]
   Genes: Pseudomonas_E_qingdaonensis_S5_bc5__testmultiplegenomes.RAST.CDS.3631

104. cysteate transport via ABC system (rxn05599_c0)
   H2O [cytosol_0] + ATP [cytosol_0] + L-Cysteate [extracellular_0] → ADP [cytosol_0] + Phosphate [cytosol_0] + H+ [cytosol_0] + L-Cysteate [cytosol_0]
   Genes: (Pseudomonas_E_qingdaonensis_S5_bc5__testmultiplegenomes.RAST.CDS.2419 or Pseudomonas_E_qingdaonensis_S5_bc5__testmultiplegenomes.RAST.CDS.3906 or Pseudomonas_E_qingdaonensis_S5_bc5__testmultiplegenomes.RAST.CDS.1395) and (Pseudomonas_E_qingdaonensis_S5_bc5__testmultiplegenomes.RAST.CDS.4434 or Pseudomonas_E_qingdaonensis_S5_bc5__testmultiplegenomes.RAST.CDS.3907)

105. ATP phosphohydrolase polar amino acid importing (rxn05154_c0), EC 3.6.3.21, 3.A.1.3.-
   H2O [cytosol_0] + ATP [cytosol_0] + L-Arginine [extracellular_0] → ADP [cytosol_0] + Phosphate [cytosol_0] + L-Arginine [cytosol_0] + H+ [cytosol_0]
   Genes: Pseudomonas_E_qingdaonensis_S5_bc5__testmultiplegenomes.RAST.CDS.839 or (Pseudomonas_E_qingdaonensis_S5_bc5__testmultiplegenomes.RAST.CDS.836 or Pseudomonas_E_qingdaonensis_S5_bc5__testmultiplegenomes.RAST.CDS.4061) or Pseudomonas_E_qingdaonensis_S5_bc5__testmultiplegenomes.RAST.CDS.837 or Pseudomonas_E_qingdaonensis_S5_bc5__testmultiplegenomes.RAST.CDS.838

106. arginine/ornithine antiporter (periplasm) (rxn08153_c0)
   L-Arginine [extracellular_0] + Ornithine [cytosol_0] ⇌ L-Arginine [cytosol_0] + Ornithine [extracellular_0]
   Genes: Pseudomonas_E_qingdaonensis_S5_bc5__testmultiplegenomes.RAST.CDS.264 or Pseudomonas_E_qingdaonensis_S5_bc5__testmultiplegenomes.RAST.CDS.265

107. ARGt2 (rxn05303_c0)
   L-Arginine [extracellular_0] + H+ [extracellular_0] ⇌ L-Arginine [cytosol_0] + H+ [cytosol_0]
   Genes: unknown gene

108. ornithine transport via ABC system (rxn05156_c0), EC 3.6.3.21
   H2O [cytosol_0] + ATP [cytosol_0] + Ornithine [extracellular_0] → ADP [cytosol_0] + Phosphate [cytosol_0] + Ornithine [cytosol_0] + H+ [cytosol_0]
   Genes: Pseudomonas_E_qingdaonensis_S5_bc5__testmultiplegenomes.RAST.CDS.3722 or (Pseudomonas_E_qingdaonensis_S5_bc5__testmultiplegenomes.RAST.CDS.3076 or Pseudomonas_E_qingdaonensis_S5_bc5__testmultiplegenomes.RAST.CDS.1694 or Pseudomonas_E_qingdaonensis_S5_bc5__testmultiplegenomes.RAST.CDS.3723) or (Pseudomonas_E_qingdaonensis_S5_bc5__testmultiplegenomes.RAST.CDS.4061 or Pseudomonas_E_qingdaonensis_S5_bc5__testmultiplegenomes.RAST.CDS.836) or Pseudomonas_E_qingdaonensis_S5_bc5__testmultiplegenomes.RAST.CDS.839 or Pseudomonas_E_qingdaonensis_S5_bc5__testmultiplegenomes.RAST.CDS.837 or (Pseudomonas_E_qingdaonensis_S5_bc5__testmultiplegenomes.RAST.CDS.5649 or Pseudomonas_E_qingdaonensis_S5_bc5__testmultiplegenomes.RAST.CDS.3078 or Pseudomonas_E_qingdaonensis_S5_bc5__testmultiplegenomes.RAST.CDS.3079 or Pseudomonas_E_qingdaonensis_S5_bc5__testmultiplegenomes.RAST.CDS.3726 or Pseudomonas_E_qingdaonensis_S5_bc5__testmultiplegenomes.RAST.CDS.1692) or Pseudomonas_E_qingdaonensis_S5_bc5__testmultiplegenomes.RAST.CDS.838 or (Pseudomonas_E_qingdaonensis_S5_bc5__testmultiplegenomes.RAST.CDS.3724 or Pseudomonas_E_qingdaonensis_S5_bc5__testmultiplegenomes.RAST.CDS.3077)

109. MOPS transport via ABC system (rxn05620_c0)
   H2O [cytosol_0] + ATP [cytosol_0] + MOPS [extracellular_0] → ADP [cytosol_0] + Phosphate [cytosol_0] + H+ [cytosol_0] + MOPS [cytosol_0]
   Genes: (Pseudomonas_E_qingdaonensis_S5_bc5__testmultiplegenomes.RAST.CDS.4434 or Pseudomonas_E_qingdaonensis_S5_bc5__testmultiplegenomes.RAST.CDS.3907) and (Pseudomonas_E_qingdaonensis_S5_bc5__testmultiplegenomes.RAST.CDS.2419 or Pseudomonas_E_qingdaonensis_S5_bc5__testmultiplegenomes.RAST.CDS.3906 or Pseudomonas_E_qingdaonensis_S5_bc5__testmultiplegenomes.RAST.CDS.1395)

110. monosaccharide transporting ATPase (rxn05160_c0), EC 3.6.3.17
   H2O [cytosol_0] + ATP [cytosol_0] + D-Ribose [extracellular_0] → ADP [cytosol_0] + Phosphate [cytosol_0] + H+ [cytosol_0] + D-Ribose [cytosol_0]
   Genes: (Pseudomonas_E_qingdaonensis_S5_bc5__testmultiplegenomes.RAST.CDS.3011 or Pseudomonas_E_qingdaonensis_S5_bc5__testmultiplegenomes.RAST.CDS.3012) or (Pseudomonas_E_qingdaonensis_S5_bc5__testmultiplegenomes.RAST.CDS.3015 or Pseudomonas_E_qingdaonensis_S5_bc5__testmultiplegenomes.RAST.CDS.3016) or Pseudomonas_E_qingdaonensis_S5_bc5__testmultiplegenomes.RAST.CDS.3007 or (Pseudomonas_E_qingdaonensis_S5_bc5__testmultiplegenomes.RAST.CDS.3013 or Pseudomonas_E_qingdaonensis_S5_bc5__testmultiplegenomes.RAST.CDS.3014)

111. sulfoacetate transport via ABC system (rxn05656_c0)
   H2O [cytosol_0] + ATP [cytosol_0] + Sulfoacetate [extracellular_0] → ADP [cytosol_0] + Phosphate [cytosol_0] + H+ [cytosol_0] + Sulfoacetate [cytosol_0]
   Genes: (Pseudomonas_E_qingdaonensis_S5_bc5__testmultiplegenomes.RAST.CDS.5542 or Pseudomonas_E_qingdaonensis_S5_bc5__testmultiplegenomes.RAST.CDS.5541) or ((Pseudomonas_E_qingdaonensis_S5_bc5__testmultiplegenomes.RAST.CDS.1395 or Pseudomonas_E_qingdaonensis_S5_bc5__testmultiplegenomes.RAST.CDS.3906 or Pseudomonas_E_qingdaonensis_S5_bc5__testmultiplegenomes.RAST.CDS.2419) and (Pseudomonas_E_qingdaonensis_S5_bc5__testmultiplegenomes.RAST.CDS.3907 or Pseudomonas_E_qingdaonensis_S5_bc5__testmultiplegenomes.RAST.CDS.4434)) or Pseudomonas_E_qingdaonensis_S5_bc5__testmultiplegenomes.RAST.CDS.5546 or Pseudomonas_E_qingdaonensis_S5_bc5__testmultiplegenomes.RAST.CDS.5547

112. cytochrome-c oxidase (H+/e- = 2) (rxn10043_c0), EC 1.9.3.1
   0.5 O2 [cytosol_0] + 6 H+ [cytosol_0] + 2 Cytochrome c2+ [cytosol_0] → H2O [cytosol_0] + 4 H+ [extracellular_0] + 2 Cytochrome c3+ [cytosol_0]
   Genes: Pseudomonas_E_qingdaonensis_S5_bc5__testmultiplegenomes.RAST.CDS.5360 and Pseudomonas_E_qingdaonensis_S5_bc5__testmultiplegenomes.RAST.CDS.5358 and Pseudomonas_E_qingdaonensis_S5_bc5__testmultiplegenomes.RAST.CDS.5357

113. thiosulfate transport via ABC system (rxn05176_c0), EC 3.6.3.25, 7.3.2.d
   H2O [cytosol_0] + ATP [cytosol_0] + H2S2O3 [extracellular_0] → ADP [cytosol_0] + Phosphate [cytosol_0] + H+ [cytosol_0] + H2S2O3 [cytosol_0]
   Genes: Pseudomonas_E_qingdaonensis_S5_bc5__testmultiplegenomes.RAST.CDS.5491 or (Pseudomonas_E_qingdaonensis_S5_bc5__testmultiplegenomes.RAST.CDS.5488 or Pseudomonas_E_qingdaonensis_S5_bc5__testmultiplegenomes.RAST.CDS.996 or Pseudomonas_E_qingdaonensis_S5_bc5__testmultiplegenomes.RAST.CDS.997 or Pseudomonas_E_qingdaonensis_S5_bc5__testmultiplegenomes.RAST.CDS.998)

114. TYRt6 (rxn05301_c0), EC 2.A.3.1.-
   H+ [extracellular_0] + L-Tyrosine [extracellular_0] ⇌ H+ [cytosol_0] + L-Tyrosine [cytosol_0]
   Genes: Pseudomonas_E_qingdaonensis_S5_bc5__testmultiplegenomes.RAST.CDS.826 or Pseudomonas_E_qingdaonensis_S5_bc5__testmultiplegenomes.RAST.CDS.180 or Pseudomonas_E_qingdaonensis_S5_bc5__testmultiplegenomes.RAST.CDS.825 or Pseudomonas_E_qingdaonensis_S5_bc5__testmultiplegenomes.RAST.CDS.181

115. nonpolar amino acid transporting ATPase (rxn05179_c0), EC 3.6.3.22
   H2O [cytosol_0] + ATP [cytosol_0] + L-Isoleucine [extracellular_0] → ADP [cytosol_0] + Phosphate [cytosol_0] + H+ [cytosol_0] + L-Isoleucine [cytosol_0]
   Genes: (Pseudomonas_E_qingdaonensis_S5_bc5__testmultiplegenomes.RAST.CDS.1630 or Pseudomonas_E_qingdaonensis_S5_bc5__testmultiplegenomes.RAST.CDS.3682) or (Pseudomonas_E_qingdaonensis_S5_bc5__testmultiplegenomes.RAST.CDS.1631 or Pseudomonas_E_qingdaonensis_S5_bc5__testmultiplegenomes.RAST.CDS.3683) or (Pseudomonas_E_qingdaonensis_S5_bc5__testmultiplegenomes.RAST.CDS.3680 or Pseudomonas_E_qingdaonensis_S5_bc5__testmultiplegenomes.RAST.CDS.3679) or Pseudomonas_E_qingdaonensis_S5_bc5__testmultiplegenomes.RAST.CDS.2704 or (Pseudomonas_E_qingdaonensis_S5_bc5__testmultiplegenomes.RAST.CDS.3681 or Pseudomonas_E_qingdaonensis_S5_bc5__testmultiplegenomes.RAST.CDS.1629) or (Pseudomonas_E_qingdaonensis_S5_bc5__testmultiplegenomes.RAST.CDS.3684 or Pseudomonas_E_qingdaonensis_S5_bc5__testmultiplegenomes.RAST.CDS.1632)

116. Branched chain amino acid:H+ symporter (Isoleucine) (rxn05244_c0)
   H+ [extracellular_0] + L-Isoleucine [extracellular_0] ⇌ L-Isoleucine [cytosol_0] + H+ [cytosol_0]
   Genes: unknown gene

117. choline transport via proton symport (periplasm) (rxn08213_c0)
   H+ [extracellular_0] + Choline [extracellular_0] ⇌ H+ [cytosol_0] + Choline [cytosol_0]
   Genes: (Pseudomonas_E_qingdaonensis_S5_bc5__testmultiplegenomes.RAST.CDS.3109 or Pseudomonas_E_qingdaonensis_S5_bc5__testmultiplegenomes.RAST.CDS.4762 or Pseudomonas_E_qingdaonensis_S5_bc5__testmultiplegenomes.RAST.CDS.3108 or Pseudomonas_E_qingdaonensis_S5_bc5__testmultiplegenomes.RAST.CDS.5530 or Pseudomonas_E_qingdaonensis_S5_bc5__testmultiplegenomes.RAST.CDS.5529) or (Pseudomonas_E_qingdaonensis_S5_bc5__testmultiplegenomes.RAST.CDS.1757 or Pseudomonas_E_qingdaonensis_S5_bc5__testmultiplegenomes.RAST.CDS.1756 or Pseudomonas_E_qingdaonensis_S5_bc5__testmultiplegenomes.RAST.CDS.1457)

118. methanesulfonate transport via ABC system (rxn05621_c0)
   H2O [cytosol_0] + ATP [cytosol_0] + methanesulfonate [extracellular_0] → ADP [cytosol_0] + Phosphate [cytosol_0] + H+ [cytosol_0] + methanesulfonate [cytosol_0]
   Genes: (Pseudomonas_E_qingdaonensis_S5_bc5__testmultiplegenomes.RAST.CDS.5542 or Pseudomonas_E_qingdaonensis_S5_bc5__testmultiplegenomes.RAST.CDS.5541) or ((Pseudomonas_E_qingdaonensis_S5_bc5__testmultiplegenomes.RAST.CDS.2419 or Pseudomonas_E_qingdaonensis_S5_bc5__testmultiplegenomes.RAST.CDS.3906 or Pseudomonas_E_qingdaonensis_S5_bc5__testmultiplegenomes.RAST.CDS.1395) and (Pseudomonas_E_qingdaonensis_S5_bc5__testmultiplegenomes.RAST.CDS.3907 or Pseudomonas_E_qingdaonensis_S5_bc5__testmultiplegenomes.RAST.CDS.4434)) or Pseudomonas_E_qingdaonensis_S5_bc5__testmultiplegenomes.RAST.CDS.5546 or Pseudomonas_E_qingdaonensis_S5_bc5__testmultiplegenomes.RAST.CDS.5547

119. Uracil permease (rxn05197_c0), EC 2.A.40.-.-
   H+ [extracellular_0] + Uracil [extracellular_0] ⇌ H+ [cytosol_0] + Uracil [cytosol_0]
   Genes: (Pseudomonas_E_qingdaonensis_S5_bc5__testmultiplegenomes.RAST.CDS.4730 or Pseudomonas_E_qingdaonensis_S5_bc5__testmultiplegenomes.RAST.CDS.1719 or Pseudomonas_E_qingdaonensis_S5_bc5__testmultiplegenomes.RAST.CDS.4731) or Pseudomonas_E_qingdaonensis_S5_bc5__testmultiplegenomes.RAST.CDS.2789 or (Pseudomonas_E_qingdaonensis_S5_bc5__testmultiplegenomes.RAST.CDS.6258 or Pseudomonas_E_qingdaonensis_S5_bc5__testmultiplegenomes.RAST.CDS.6257) or (Pseudomonas_E_qingdaonensis_S5_bc5__testmultiplegenomes.RAST.CDS.6257 or Pseudomonas_E_qingdaonensis_S5_bc5__testmultiplegenomes.RAST.CDS.6258)

120. nonpolar amino acid transporting ATPase (rxn05168_c0), EC 3.6.3.22
   H2O [cytosol_0] + ATP [cytosol_0] + L-Valine [extracellular_0] → ADP [cytosol_0] + Phosphate [cytosol_0] + H+ [cytosol_0] + L-Valine [cytosol_0]
   Genes: (Pseudomonas_E_qingdaonensis_S5_bc5__testmultiplegenomes.RAST.CDS.3682 or Pseudomonas_E_qingdaonensis_S5_bc5__testmultiplegenomes.RAST.CDS.1630) or (Pseudomonas_E_qingdaonensis_S5_bc5__testmultiplegenomes.RAST.CDS.1631 or Pseudomonas_E_qingdaonensis_S5_bc5__testmultiplegenomes.RAST.CDS.3683) or (Pseudomonas_E_qingdaonensis_S5_bc5__testmultiplegenomes.RAST.CDS.3679 or Pseudomonas_E_qingdaonensis_S5_bc5__testmultiplegenomes.RAST.CDS.3680) or Pseudomonas_E_qingdaonensis_S5_bc5__testmultiplegenomes.RAST.CDS.2704 or (Pseudomonas_E_qingdaonensis_S5_bc5__testmultiplegenomes.RAST.CDS.3681 or Pseudomonas_E_qingdaonensis_S5_bc5__testmultiplegenomes.RAST.CDS.1629) or (Pseudomonas_E_qingdaonensis_S5_bc5__testmultiplegenomes.RAST.CDS.1632 or Pseudomonas_E_qingdaonensis_S5_bc5__testmultiplegenomes.RAST.CDS.3684)

121. L-valine transport in via proton symport (rxn05669_c0)
   L-Valine [extracellular_0] + H+ [extracellular_0] ⇌ H+ [cytosol_0] + L-Valine [cytosol_0]
   Genes: unknown gene

122. Octadecanoate transport via proton symport (rxn10161_c0)
   H+ [extracellular_0] + ocdca [extracellular_0] ⇌ H+ [cytosol_0] + ocdca [cytosol_0]
   Genes: Pseudomonas_E_qingdaonensis_S5_bc5__testmultiplegenomes.RAST.CDS.3573

123. Methanol diffusion (rxn10570_c0)
   Methanol [extracellular_0] ⇌ Methanol [cytosol_0]
   Genes: unknown gene

124. Potassium uptake (rxn05206_c0), EC 1.A.1.-.-
   K+ [cytosol_0] → K+ [extracellular_0]
   Genes: Pseudomonas_E_qingdaonensis_S5_bc5__testmultiplegenomes.RAST.CDS.995 or Pseudomonas_E_qingdaonensis_S5_bc5__testmultiplegenomes.RAST.CDS.3524 or Pseudomonas_E_qingdaonensis_S5_bc5__testmultiplegenomes.RAST.CDS.994

125. PHEt6 (rxn05306_c0), EC 2.A.3.1.-
   L-Phenylalanine [extracellular_0] + H+ [extracellular_0] ⇌ L-Phenylalanine [cytosol_0] + H+ [cytosol_0]
   Genes: Pseudomonas_E_qingdaonensis_S5_bc5__testmultiplegenomes.RAST.CDS.826 or Pseudomonas_E_qingdaonensis_S5_bc5__testmultiplegenomes.RAST.CDS.180 or Pseudomonas_E_qingdaonensis_S5_bc5__testmultiplegenomes.RAST.CDS.825 or Pseudomonas_E_qingdaonensis_S5_bc5__testmultiplegenomes.RAST.CDS.181

126. Maltose permease MAL31 (rxn05605_c0), EC 2.A.56.-.-
   H+ [extracellular_0] + L-Malate [extracellular_0] ⇌ H+ [cytosol_0] + L-Malate [cytosol_0]
   Genes: Pseudomonas_E_qingdaonensis_S5_bc5__testmultiplegenomes.RAST.CDS.3085

127. D-Glucose-ABC transport (rxn05147_c0), EC 7.5.2.-
   H2O [cytosol_0] + ATP [cytosol_0] + D-Glucose [extracellular_0] → ADP [cytosol_0] + Phosphate [cytosol_0] + D-Glucose [cytosol_0] + H+ [cytosol_0]
   Genes: Pseudomonas_E_qingdaonensis_S5_bc5__testmultiplegenomes.RAST.CDS.283

128. Glucose dehydrogenase (ubiquinone-8 as acceptor) (periplasm) (rxn08608_c0)
   H2O [cytosol_0] + D-Glucose [cytosol_0] + Ubiquinone-8 [extracellular_0] → H+ [cytosol_0] + GLCN [cytosol_0] + Ubiquinol-8 [extracellular_0]
   Genes: (Pseudomonas_E_qingdaonensis_S5_bc5__testmultiplegenomes.RAST.CDS.1387 or Pseudomonas_E_qingdaonensis_S5_bc5__testmultiplegenomes.RAST.CDS.1386) or (Pseudomonas_E_qingdaonensis_S5_bc5__testmultiplegenomes.RAST.CDS.2892 or Pseudomonas_E_qingdaonensis_S5_bc5__testmultiplegenomes.RAST.CDS.2891 or Pseudomonas_E_qingdaonensis_S5_bc5__testmultiplegenomes.RAST.CDS.3796 or Pseudomonas_E_qingdaonensis_S5_bc5__testmultiplegenomes.RAST.CDS.3795)

129. adenine transport in via proton symport (rxn05491_c0)
   H+ [extracellular_0] + Adenine [extracellular_0] ⇌ H+ [cytosol_0] + Adenine [cytosol_0]
   Genes: Pseudomonas_E_qingdaonensis_S5_bc5__testmultiplegenomes.RAST.CDS.3432

130. L-cystine transport via ABC system (rxn10415_c0), EC 3.A.1.3.-
   H2O [cytosol_0] + ATP [cytosol_0] + L-Cystine [extracellular_0] ⇌ ADP [cytosol_0] + Phosphate [cytosol_0] + H+ [cytosol_0] + L-Cystine [cytosol_0]
   Genes: Pseudomonas_E_qingdaonensis_S5_bc5__testmultiplegenomes.RAST.CDS.5524 or Pseudomonas_E_qingdaonensis_S5_bc5__testmultiplegenomes.RAST.CDS.5525 or Pseudomonas_E_qingdaonensis_S5_bc5__testmultiplegenomes.RAST.CDS.5523

131. D-alanyl-D-alanine (DalaDala) transport via ABC system (periplasm) (rxn08098_c0), EC 3.6.3.23
   H2O [cytosol_0] + ATP [cytosol_0] + Ala-Ala [extracellular_0] → ADP [cytosol_0] + Phosphate [cytosol_0] + H+ [cytosol_0] + Ala-Ala [cytosol_0]
   Genes: Pseudomonas_E_qingdaonensis_S5_bc5__testmultiplegenomes.RAST.CDS.166 or Pseudomonas_E_qingdaonensis_S5_bc5__testmultiplegenomes.RAST.CDS.163 or (Pseudomonas_E_qingdaonensis_S5_bc5__testmultiplegenomes.RAST.CDS.171 or Pseudomonas_E_qingdaonensis_S5_bc5__testmultiplegenomes.RAST.CDS.173 or Pseudomonas_E_qingdaonensis_S5_bc5__testmultiplegenomes.RAST.CDS.170 or Pseudomonas_E_qingdaonensis_S5_bc5__testmultiplegenomes.RAST.CDS.168 or Pseudomonas_E_qingdaonensis_S5_bc5__testmultiplegenomes.RAST.CDS.172) or Pseudomonas_E_qingdaonensis_S5_bc5__testmultiplegenomes.RAST.CDS.167 or (Pseudomonas_E_qingdaonensis_S5_bc5__testmultiplegenomes.RAST.CDS.165 or Pseudomonas_E_qingdaonensis_S5_bc5__testmultiplegenomes.RAST.CDS.164)

132. L-cysteine reversible transport via proton symport (rxn09690_c0)
   L-Cysteine [extracellular_0] + H+ [extracellular_0] ⇌ L-Cysteine [cytosol_0] + H+ [cytosol_0]
   Genes: unknown gene

133. S adenosylmethionine permease SAM3 (rxn09696_c0)
   H+ [extracellular_0] + S-Adenosyl-L-methionine [extracellular_0] ⇌ S-Adenosyl-L-methionine [cytosol_0] + H+ [cytosol_0]
   Genes: unknown gene

134. L-glutamine reversible transport via proton symport (rxn09678_c0)
   H+ [extracellular_0] + L-Glutamine [extracellular_0] ⇌ H+ [cytosol_0] + L-Glutamine [cytosol_0]
   Genes: unknown gene

135. L-asparagine transport in via proton symport (rxn05508_c0)
   L-Asparagine [extracellular_0] + H+ [extracellular_0] ⇌ H+ [cytosol_0] + L-Asparagine [cytosol_0]
   Genes: unknown gene

136. Pyridoxal transport (rxn12666_c0)
   Pyridoxal [extracellular_0] ⇌ Pyridoxal [cytosol_0]
   Genes: unknown gene

137. folate transport via proton simport (rxn05255_c0)
   H+ [extracellular_0] + Folate [extracellular_0] ⇌ H+ [cytosol_0] + Folate [cytosol_0]
   Genes: unknown gene

138. riboflavin transport in via proton symport (rxn05645_c0)
   Riboflavin [extracellular_0] + H+ [extracellular_0] ⇌ H+ [cytosol_0] + Riboflavin [cytosol_0]
   Genes: unknown gene

139. Biotin uptake (rxn09693_c0)
   BIOT [extracellular_0] + H+ [extracellular_0] ⇌ H+ [cytosol_0] + BIOT [cytosol_0]
   Genes: unknown gene

140. Pantothenate reversible transport via proton symport (rxn05308_c0)
   H+ [extracellular_0] + PAN [extracellular_0] ⇌ PAN [cytosol_0] + H+ [cytosol_0]
   Genes: unknown gene

141. THRt2 (rxn05300_c0)
   H+ [extracellular_0] + L-Threonine [extracellular_0] ⇌ L-Threonine [cytosol_0] + H+ [cytosol_0]
   Genes: unknown gene

142. Nicotinate transport Plasma membrane (rxn05310_c0)
   Niacin [extracellular_0] ⇌ Niacin [cytosol_0]
   Genes: unknown gene

143. Chlorideproton antiport (rxn08233_c0)
   2 Cl- [extracellular_0] + H+ [cytosol_0] → H+ [extracellular_0] + 2 Cl- [cytosol_0]
   Genes: unknown gene

144. Copper transporting ATPase (rxn05528_c0), EC 3.6.3.-, 3.6.3.4, 3.A.3.-.-
   H2O [cytosol_0] + ATP [cytosol_0] + Cu2+ [cytosol_0] → ADP [cytosol_0] + Phosphate [cytosol_0] + Cu2+ [extracellular_0] + H+ [cytosol_0]
   Genes: Pseudomonas_E_qingdaonensis_S5_bc5__testmultiplegenomes.RAST.CDS.6041 or Pseudomonas_E_qingdaonensis_S5_bc5__testmultiplegenomes.RAST.CDS.5279 or Pseudomonas_E_qingdaonensis_S5_bc5__testmultiplegenomes.RAST.CDS.4858 or Pseudomonas_E_qingdaonensis_S5_bc5__testmultiplegenomes.RAST.CDS.5250 or Pseudomonas_E_qingdaonensis_S5_bc5__testmultiplegenomes.RAST.CDS.1077 or Pseudomonas_E_qingdaonensis_S5_bc5__testmultiplegenomes.RAST.CDS.4859 or Pseudomonas_E_qingdaonensis_S5_bc5__testmultiplegenomes.RAST.CDS.5278 or Pseudomonas_E_qingdaonensis_S5_bc5__testmultiplegenomes.RAST.CDS.6040 or Pseudomonas_E_qingdaonensis_S5_bc5__testmultiplegenomes.RAST.CDS.1076

145. Copper transport via ABC system (rxn10481_c0)
   H2O [cytosol_0] + ATP [cytosol_0] + Cu2+ [extracellular_0] → ADP [cytosol_0] + Phosphate [cytosol_0] + Cu2+ [cytosol_0] + H+ [cytosol_0]
   Genes: Pseudomonas_E_qingdaonensis_S5_bc5__testmultiplegenomes.RAST.CDS.6041 or Pseudomonas_E_qingdaonensis_S5_bc5__testmultiplegenomes.RAST.CDS.4858 or Pseudomonas_E_qingdaonensis_S5_bc5__testmultiplegenomes.RAST.CDS.5250 or Pseudomonas_E_qingdaonensis_S5_bc5__testmultiplegenomes.RAST.CDS.5279 or Pseudomonas_E_qingdaonensis_S5_bc5__testmultiplegenomes.RAST.CDS.1077 or Pseudomonas_E_qingdaonensis_S5_bc5__testmultiplegenomes.RAST.CDS.5278 or Pseudomonas_E_qingdaonensis_S5_bc5__testmultiplegenomes.RAST.CDS.4859 or Pseudomonas_E_qingdaonensis_S5_bc5__testmultiplegenomes.RAST.CDS.6040 or Pseudomonas_E_qingdaonensis_S5_bc5__testmultiplegenomes.RAST.CDS.1076

146. Na plus Proline L symporter (rxn05221_c0)
   L-Proline [extracellular_0] + Na+ [extracellular_0] ⇌ L-Proline [cytosol_0] + Na+ [cytosol_0]
   Genes: Pseudomonas_E_qingdaonensis_S5_bc5__testmultiplegenomes.RAST.CDS.5813 or Pseudomonas_E_qingdaonensis_S5_bc5__testmultiplegenomes.RAST.CDS.5814

147. L-proline transport via diffusion (extracellular to periplasm) (rxn09193_c0)
   L-Proline [cytosol_0] → L-Proline [extracellular_0]
   Genes: Pseudomonas_E_qingdaonensis_S5_bc5__testmultiplegenomes.RAST.CDS.5100 or Pseudomonas_E_qingdaonensis_S5_bc5__testmultiplegenomes.RAST.CDS.5101

148. nonpolar amino acid transporting ATPase (rxn05165_c0), EC 3.6.3.22
   H2O [cytosol_0] + ATP [cytosol_0] + L-Proline [extracellular_0] → ADP [cytosol_0] + Phosphate [cytosol_0] + H+ [cytosol_0] + L-Proline [cytosol_0]
   Genes: Pseudomonas_E_qingdaonensis_S5_bc5__testmultiplegenomes.RAST.CDS.1294 or Pseudomonas_E_qingdaonensis_S5_bc5__testmultiplegenomes.RAST.CDS.1293

149. L-proline transport in via proton symport (rxn05638_c0)
   H+ [cytosol_0] + L-Proline [cytosol_0] → H+ [extracellular_0] + L-Proline [extracellular_0]
   Genes: Pseudomonas_E_qingdaonensis_S5_bc5__testmultiplegenomes.RAST.CDS.5101 or Pseudomonas_E_qingdaonensis_S5_bc5__testmultiplegenomes.RAST.CDS.5100

150. zinc transport via ABC system (rxn05150_c0), EC 3.A.1.15.-, 7.2.2.s
   H2O [cytosol_0] + ATP [cytosol_0] + Zn2+ [extracellular_0] → ADP [cytosol_0] + Phosphate [cytosol_0] + Zn2+ [cytosol_0] + H+ [cytosol_0]
   Genes: (Pseudomonas_E_qingdaonensis_S5_bc5__testmultiplegenomes.RAST.CDS.5376 or Pseudomonas_E_qingdaonensis_S5_bc5__testmultiplegenomes.RAST.CDS.5377) or Pseudomonas_E_qingdaonensis_S5_bc5__testmultiplegenomes.RAST.CDS.5373 or Pseudomonas_E_qingdaonensis_S5_bc5__testmultiplegenomes.RAST.CDS.5374

151. ZN2t4 (rxn05315_c0)
   Zn2+ [cytosol_0] + H+ [extracellular_0] + K+ [extracellular_0] ⇌ Zn2+ [extracellular_0] + H+ [cytosol_0] + K+ [cytosol_0]
   Genes: Pseudomonas_E_qingdaonensis_S5_bc5__testmultiplegenomes.RAST.CDS.5261

152. spermidine transport via ABC system (rxn05175_c0), EC 3.6.3.31
   H2O [cytosol_0] + ATP [cytosol_0] + Spermidine [extracellular_0] → ADP [cytosol_0] + Phosphate [cytosol_0] + H+ [cytosol_0] + Spermidine [cytosol_0]
   Genes: ((Pseudomonas_E_qingdaonensis_S5_bc5__testmultiplegenomes.RAST.CDS.4890 or Pseudomonas_E_qingdaonensis_S5_bc5__testmultiplegenomes.RAST.CDS.4891) and Pseudomonas_E_qingdaonensis_S5_bc5__testmultiplegenomes.RAST.CDS.4892 and Pseudomonas_E_qingdaonensis_S5_bc5__testmultiplegenomes.RAST.CDS.4894) or Pseudomonas_E_qingdaonensis_S5_bc5__testmultiplegenomes.RAST.CDS.4597 or (Pseudomonas_E_qingdaonensis_S5_bc5__testmultiplegenomes.RAST.CDS.1489 or Pseudomonas_E_qingdaonensis_S5_bc5__testmultiplegenomes.RAST.CDS.2761 or Pseudomonas_E_qingdaonensis_S5_bc5__testmultiplegenomes.RAST.CDS.1488 or Pseudomonas_E_qingdaonensis_S5_bc5__testmultiplegenomes.RAST.CDS.2255 or Pseudomonas_E_qingdaonensis_S5_bc5__testmultiplegenomes.RAST.CDS.1928 or Pseudomonas_E_qingdaonensis_S5_bc5__testmultiplegenomes.RAST.CDS.2042 or Pseudomonas_E_qingdaonensis_S5_bc5__testmultiplegenomes.RAST.CDS.4318 or Pseudomonas_E_qingdaonensis_S5_bc5__testmultiplegenomes.RAST.CDS.2760 or Pseudomonas_E_qingdaonensis_S5_bc5__testmultiplegenomes.RAST.CDS.4600) or Pseudomonas_E_qingdaonensis_S5_bc5__testmultiplegenomes.RAST.CDS.4601 or (Pseudomonas_E_qingdaonensis_S5_bc5__testmultiplegenomes.RAST.CDS.4599 or Pseudomonas_E_qingdaonensis_S5_bc5__testmultiplegenomes.RAST.CDS.4598)

153. spermidine transport in via proton antiport (rxn05652_c0)
   H+ [extracellular_0] + Spermidine [cytosol_0] ⇌ H+ [cytosol_0] + Spermidine [extracellular_0]
   Genes: Pseudomonas_E_qingdaonensis_S5_bc5__testmultiplegenomes.RAST.CDS.5642 or Pseudomonas_E_qingdaonensis_S5_bc5__testmultiplegenomes.RAST.CDS.5643

154. ATP phosphohydrolase polar amino acid importing (rxn05151_c0), EC 3.6.3.21
   H2O [cytosol_0] + ATP [cytosol_0] + L-Lysine [extracellular_0] → ADP [cytosol_0] + Phosphate [cytosol_0] + L-Lysine [cytosol_0] + H+ [cytosol_0]
   Genes: Pseudomonas_E_qingdaonensis_S5_bc5__testmultiplegenomes.RAST.CDS.3722 or (Pseudomonas_E_qingdaonensis_S5_bc5__testmultiplegenomes.RAST.CDS.3723 or Pseudomonas_E_qingdaonensis_S5_bc5__testmultiplegenomes.RAST.CDS.1694 or Pseudomonas_E_qingdaonensis_S5_bc5__testmultiplegenomes.RAST.CDS.3076) or (Pseudomonas_E_qingdaonensis_S5_bc5__testmultiplegenomes.RAST.CDS.3726 or Pseudomonas_E_qingdaonensis_S5_bc5__testmultiplegenomes.RAST.CDS.1692 or Pseudomonas_E_qingdaonensis_S5_bc5__testmultiplegenomes.RAST.CDS.3078 or Pseudomonas_E_qingdaonensis_S5_bc5__testmultiplegenomes.RAST.CDS.5649 or Pseudomonas_E_qingdaonensis_S5_bc5__testmultiplegenomes.RAST.CDS.3079) or (Pseudomonas_E_qingdaonensis_S5_bc5__testmultiplegenomes.RAST.CDS.3724 or Pseudomonas_E_qingdaonensis_S5_bc5__testmultiplegenomes.RAST.CDS.3077)

155. L lysine transport out via proton antiport reversible (rxn05305_c0)
   L-Lysine [cytosol_0] + H+ [extracellular_0] ⇌ L-Lysine [extracellular_0] + H+ [cytosol_0]
   Genes: Pseudomonas_E_qingdaonensis_S5_bc5__testmultiplegenomes.RAST.CDS.1792 or Pseudomonas_E_qingdaonensis_S5_bc5__testmultiplegenomes.RAST.CDS.1295 or Pseudomonas_E_qingdaonensis_S5_bc5__testmultiplegenomes.RAST.CDS.6030 or Pseudomonas_E_qingdaonensis_S5_bc5__testmultiplegenomes.RAST.CDS.1479 or Pseudomonas_E_qingdaonensis_S5_bc5__testmultiplegenomes.RAST.CDS.3778 or Pseudomonas_E_qingdaonensis_S5_bc5__testmultiplegenomes.RAST.CDS.2122 or Pseudomonas_E_qingdaonensis_S5_bc5__testmultiplegenomes.RAST.CDS.745 or Pseudomonas_E_qingdaonensis_S5_bc5__testmultiplegenomes.RAST.CDS.2480 or Pseudomonas_E_qingdaonensis_S5_bc5__testmultiplegenomes.RAST.CDS.2395 or Pseudomonas_E_qingdaonensis_S5_bc5__testmultiplegenomes.RAST.CDS.2121 or Pseudomonas_E_qingdaonensis_S5_bc5__testmultiplegenomes.RAST.CDS.2394

156. Mg2 plus importing ATPase (rxn08924_c0), EC 3.6.3.2, 7.2.2.m
   H2O [cytosol_0] + ATP [cytosol_0] + Mg [extracellular_0] → ADP [cytosol_0] + Phosphate [cytosol_0] + H+ [cytosol_0] + Mg [cytosol_0]
   Genes: unknown gene

157. magnesium transport in/out via permease (no H+) (rxn05616_c0), EC 1.A.35.-.-
   Mg [cytosol_0] ⇌ Mg [extracellular_0]
   Genes: Pseudomonas_E_qingdaonensis_S5_bc5__testmultiplegenomes.RAST.CDS.3411 or Pseudomonas_E_qingdaonensis_S5_bc5__testmultiplegenomes.RAST.CDS.3412 or Pseudomonas_E_qingdaonensis_S5_bc5__testmultiplegenomes.RAST.CDS.3410 or Pseudomonas_E_qingdaonensis_S5_bc5__testmultiplegenomes.RAST.CDS.3218

158. Cobalt-ABC transport (rxn05166_c0)
   H2O [cytosol_0] + ATP [cytosol_0] + Co2+ [extracellular_0] → ADP [cytosol_0] + Phosphate [cytosol_0] + H+ [cytosol_0] + Co2+ [cytosol_0]
   Genes: Pseudomonas_E_qingdaonensis_S5_bc5__testmultiplegenomes.RAST.CDS.2930 or Pseudomonas_E_qingdaonensis_S5_bc5__testmultiplegenomes.RAST.CDS.2931 or Pseudomonas_E_qingdaonensis_S5_bc5__testmultiplegenomes.RAST.CDS.2929

159. cobalt (Co+2) transport via diffusion (extracellular to periplasm) (rxn08241_c0)
   Co2+ [cytosol_0] ⇌ Co2+ [extracellular_0]
   Genes: Pseudomonas_E_qingdaonensis_S5_bc5__testmultiplegenomes.RAST.CDS.3218 or Pseudomonas_E_qingdaonensis_S5_bc5__testmultiplegenomes.RAST.CDS.3411 or Pseudomonas_E_qingdaonensis_S5_bc5__testmultiplegenomes.RAST.CDS.3412 or Pseudomonas_E_qingdaonensis_S5_bc5__testmultiplegenomes.RAST.CDS.3410